AGORA 1.03 Bacteroides sp. D20: Pentose phosphate pathway
Organism: Bacteroides sp. D20
20 reactions and 26 genes.

1. Deoxyribokinase (DRBK), EC 2.7.1.15
   ATP + 2-deoxy-D-ribose -> 2-deoxy-D-ribose 5-phosphate(2-) + ADP + H+  (cytosol)
   Genes: 585543.3.peg.1399 or 585543.3.peg.2860 or 585543.3.peg.328

2. 2-Deoxy-D-ribose-5-phosphate acetaldehyde-lyase (DRPAr)
   2-deoxy-D-ribose 5-phosphate(2-) <-> acetaldehyde + Glyceraldehyde 3-phosphate  (cytosol)
   Genes: 585543.3.peg.1962

3. 2-dehydro-3-deoxy-D-gluconate-6-phosphate (EDA_R)
   2-Dehydro-3-deoxy-D-gluconate 6-phosphate <-> Glyceraldehyde 3-phosphate + pyruvate  (cytosol)
   Genes: 585543.3.peg.3037

4. Transaldolase (TALA), EC 2.2.1.2
   Glyceraldehyde 3-phosphate + Sedoheptulose 7-phosphate <-> D-Erythrose 4-phosphate + D-Fructose 6-phosphate  (cytosol)
   Genes: 585543.3.peg.117

5. Sedoheptulose 1,7-bisphosphate D-glyceraldehyde-3-phosphate-lyase (FBA3), EC 4.1.2, 4.1.2.13
   Sedoheptulose 1,7-bisphosphate <-> Dihydroxyacetone phosphate + D-Erythrose 4-phosphate  (cytosol)
   Genes: 585543.3.peg.881

6. Transketolase (TKT2), EC 2.2.1.1
   D-Erythrose 4-phosphate + D-xylulose 5-phosphate(2-) <-> D-Fructose 6-phosphate + Glyceraldehyde 3-phosphate  (cytosol)
   Genes: (585543.3.peg.1535 and 585543.3.peg.1536) or (585543.3.peg.2923 and 585543.3.peg.2924) or 585543.3.peg.970

7. Transketolase (TKT1), EC 2.2.1.1
   alpha-D-Ribose 5-phosphate + D-xylulose 5-phosphate(2-) <-> Glyceraldehyde 3-phosphate + Sedoheptulose 7-phosphate  (cytosol)
   Genes: (585543.3.peg.1535 and 585543.3.peg.1536) or (585543.3.peg.2923 and 585543.3.peg.2924) or 585543.3.peg.970

8. ATPSedoheptulose 7-phosphate 1-phosphotransferase (PFK_3), EC 2.7.1, 2.7.1.11
   ATP + Sedoheptulose 7-phosphate -> ADP + H+ + Sedoheptulose 1,7-bisphosphate  (cytosol)
   Genes: 585543.3.peg.1862 or 585543.3.peg.2452

9. D-Glucono-1,5-lactone lactonohydrolase (G15LACH)
   Gluconolactone + H2O <-> D-gluconate + H+  (cytosol)
   Genes: 585543.3.peg.2635 or 585543.3.peg.2636

10. beta-D-Glucose-6-phosphateNADP+ 1-oxoreductase (G6PBDH), EC 1.1.1.363, 1.1.1.49
   beta-D-glucose 6-phosphate + NADP+ <-> 6-phospho-D-glucono-1,5-lactone + H+ + NADPH  (cytosol)
   Genes: 585543.3.peg.1057

11. Glucose 6-Phosphate Dehydrogenase (G6PDH2r), EC 1.1.1.363, 1.1.1.49
   D-Glucose 6-phosphate + NADP+ <-> 6-phospho-D-glucono-1,5-lactone + H+ + NADPH  (cytosol)
   Genes: 585543.3.peg.1057

12. 6-Phosphogluconolactonase (PGL), EC 3.1.1.31
   6-phospho-D-glucono-1,5-lactone + H2O -> 6-Phospho-D-gluconate + H+  (cytosol)
   Genes: 585543.3.peg.1058

13. Phosphogluconate Dehydrogenase (GND), EC 1.1.1.351, 1.1.1.44
   6-Phospho-D-gluconate + NADP+ -> CO2 + NADPH + D-ribulose 5-phosphate(2-)  (cytosol)
   Genes: 585543.3.peg.1056

14. Ribulose 5-Phosphate 3-Epimerase (RPE), EC 5.1.3.1
   D-ribulose 5-phosphate(2-) <-> D-xylulose 5-phosphate(2-)  (cytosol)
   Genes: 585543.3.peg.2344

15. Ribose-5-Phosphate Isomerase (RPI), EC 5.3.1.6
   alpha-D-Ribose 5-phosphate <-> D-ribulose 5-phosphate(2-)  (cytosol)
   Genes: 585543.3.peg.3439 or 585543.3.peg.969

16. Ribokinase (RBK), EC 2.7.1.15
   ATP + D-ribose -> ADP + H+ + alpha-D-Ribose 5-phosphate  (cytosol)
   Genes: 585543.3.peg.1399 or 585543.3.peg.2860 or 585543.3.peg.328

17. Phosphoribosylpyrophosphate Synthetase (PRPPS), EC 2.7.6.1
   ATP + alpha-D-Ribose 5-phosphate <-> AMP + H+ + 5-Phospho-alpha-D-ribose 1-diphosphate  (cytosol)
   Genes: 585543.3.peg.3443

18. D-Ribulokinase (RBK_D)
   ATP + D-ribulose -> ADP + H+ + D-ribulose 5-phosphate(2-)  (cytosol)
   Genes: 585543.3.peg.2020 or 585543.3.peg.972

19. L-ribulokinase (L-ribulose) (RBK_L1), EC 2.7.1.16
   ATP + L-Ribulose -> ADP + H+ + L-Ribulose 5-phosphate  (cytosol)
   Genes: 585543.3.peg.2020 or 585543.3.peg.972

20. Xylulokinase (XYLK), EC 2.7.1.17
   ATP + D-xylulose -> ADP + H+ + D-xylulose 5-phosphate(2-)  (cytosol)
   Genes: 585543.3.peg.3383